MetaCyc:photorespiration I in an organism or community that the file does not name
Subsystem of Model Exported from COBRA Toolbox (emilpaulitz/PCM), a genome-scale metabolic model of an organism or community that the file does not name. It holds 5 reactions and 6 genes.

1. GCEA kinase (GCEAK_h), EC 2.7.1.31
   Adenosine 5-triphosphate + Glycerate → Adenosine 5-diphosphate + H+, proton + 3-Phosphoglycerate  (chloroplast)
   Genes: ATN13_1G72570

2. RuBisCO (RBO_h_EXP_1), EC 4.1.1.39
   O2, oxygen + Ribulose 1,5-bisphosphate + 3 rubisco carboxylation/oxygenation constraint → 2 H+, proton + 3-Phosphoglycerate + 2-Phosphoglycolate  (chloroplast)
   Genes: ATN13_CG10310 and ATN13_1G60070

3. 2-phosphoglycolate phosphohydrolase (R01334), EC 3.1.3.18
   H2O, water + 2-Phosphoglycolate → Orthophosphate + Glycolate  (chloroplast)
   Genes: ATN13_5G37000

4. RuBisCO (RBO_h_EXP_2), EC 4.1.1.39
   O2, oxygen + Ribulose 1,5-bisphosphate + 3 rubisco carboxylation/oxygenation constraint → 2 H+, proton + 3-Phosphoglycerate + 2-Phosphoglycolate  (chloroplast)
   Genes: ATN13_CG10310 and ATN13_5G38350

5. RuBisCO (RBO_h_EXP_3), EC 4.1.1.39
   O2, oxygen + Ribulose 1,5-bisphosphate + 3 rubisco carboxylation/oxygenation constraint → 2 H+, proton + 3-Phosphoglycerate + 2-Phosphoglycolate  (chloroplast)
   Genes: ATN13_CG10310 and ATN13_5G38360